Reactions with no subsystem in an organism or community that the file does not name (part 2 of 2)
Subsystem of BbovisT2Bo (maureencarey/paradigm), a genome-scale metabolic model of an organism or community that the file does not name. It holds 171 reactions and 51 genes.

79. Digalatcosyldiacylglycerol 16-carbon delta4-desaturase (18:3(9Z,12Z,15Z)/16:3(4Z,7Z,10Z)) (DGDGD4DS1839Z12Z15Z1634Z7Z10Zc)
   Digalactosyldiacylglycerol (1-(9Z,12Z,15Z)-octadecatrienoyl,2-(7Z,10Z)-hexadecadienoyl, 18:3(9Z,12Z,15Z)/16:2(7Z,10Z)) + Oxidized ferredoxin + 4 NADPH + O2 -> Digalactosyldiacylglycerol (1-(9Z,12Z,15Z)-octadecatrienoyl,2-(4Z,7Z,10Z)-hexadecatrienoyl, 18:3(9Z,12Z,15Z)/16:3(4Z,7Z,10Z)) + Reduced ferredoxin + 2 H2O + 4 NADP+  (cytosol)
   Genes: BBOV_II005080-t26_1-p1

80. Pyruvate synthase (PYRShic)
   CoA + 2 Oxidized ferredoxin + 3 H+ + Pyruvate -> Acetyl-CoA + CO2 + 2 Reduced ferredoxin  (cytosol)
   Genes: BBOV_II005080-t26_1-p1

81. Omega-6 desaturase (18:2(9Z,12Z)/16:0) (MGDG) (MGDGW6DS1829Z12Z160c)
   Oxidized ferredoxin + Monogalactosyldiacylglycerol (1-(9Z)-octadecenoyl,2-hexadecanoyl, 18:1(9Z)/16:0) + 4 NADPH + O2 -> Reduced ferredoxin + 2 H2O + Monogalactosyldiacylglycerol (1-(9Z,12Z)-octadecadienoyl,2-hexadecanoyl, 18:2(9Z,12Z)/16:0) + 4 NADP+  (cytosol)
   Genes: BBOV_II005080-t26_1-p1

82. Omega-3 desaturase (18:3(9Z,12Z,15Z)/16:0) (MGDG) (MGDGW3DS1839Z12Z15Z160c)
   Oxidized ferredoxin + Monogalactosyldiacylglycerol (1-(9Z,12Z)-octadecadienoyl,2-hexadecanoyl, 18:2(9Z,12Z)/16:0) + 4 NADPH + O2 -> Reduced ferredoxin + 2 H2O + Monogalactosyldiacylglycerol (1-(9Z,12Z,15Z)-octadecatrienoyl,2-hexadecanoyl, 18:3(9Z,12Z,15Z)/16:0) + 4 NADP+  (cytosol)
   Genes: BBOV_II005080-t26_1-p1

83. Monogalatcosyldiacylglycerol palmitate delta7-desaturase (18:2(9Z,12Z)/16:1(7Z)) (MGDGD7DS1829Z12Z1617Zc)
   Oxidized ferredoxin + Monogalactosyldiacylglycerol (1-(9Z,12Z)-octadecadienoyl,2-hexadecanoyl, 18:2(9Z,12Z)/16:0) + 4 NADPH + O2 -> Reduced ferredoxin + 2 H2O + Monogalactosyldiacylglycerol (1-(9Z,12Z)-octadecadienoyl,2-(7Z)-hexadecenoyl, 18:2(9Z,12Z)/16:1(7Z)) + 4 NADP+  (cytosol)
   Genes: BBOV_II005080-t26_1-p1

84. Omega-6 desaturase (18:2(9Z,12Z)/16:2(7Z,10Z)) (MGDG) (MGDGW6DS1829Z12Z1627Z10Z2c)
   Oxidized ferredoxin + Monogalactosyldiacylglycerol (1-(9Z,12Z)-octadecadienoyl,2-(7Z)-hexadecenoyl, 18:2(9Z,12Z)/16:1(7Z)) + 4 NADPH + O2 -> Reduced ferredoxin + 2 H2O + Monogalactosyldiacylglycerol (1-(9Z,12Z)-octadecadienoyl,2-(7Z,10Z)-hexadecadienoyl, 18:2(9Z,12Z)/16:2(7Z,10Z)) + 4 NADP+  (cytosol)
   Genes: BBOV_II005080-t26_1-p1

85. Digalatcosyldiacylglycerol 16-carbon delta4-desaturase (18:2(9Z,12Z)/16:3(4Z,7Z,10Z)) (DGDGD4DS1829Z12Z1634Z7Z10Zc)
   Digalactosyldiacylglycerol (1-(9Z,12Z)-octadecadienoyl,2-(7Z,10Z)-hexadecadienoyl, 18:2(9Z,12Z)/16:2(7Z,10Z)) + Oxidized ferredoxin + 4 NADPH + O2 -> Digalactosyldiacylglycerol (1-(9Z,12Z)-octadecadienoyl,2-(4Z,7Z,10Z)-hexadecatrienoyl, 18:2(9Z,12Z)/16:3(4Z,7Z,10Z)) + Reduced ferredoxin + 2 H2O + 4 NADP+  (cytosol)
   Genes: BBOV_II005080-t26_1-p1

86. Digalatcosyldiacylglycerol palmitate delta7-desaturase (18:1(9Z)/16:1(7Z)) (DGDGD7DS1819Z1617Zc)
   Digalactosyldiacylglycerol (1-(9Z)-octadecenoyl,2-hexadecanoyl, 18:1(9Z)/16:0) + Oxidized ferredoxin + 4 NADPH + O2 -> Digalactosyldiacylglycerol (1-(9Z)-octadecenoyl,2-(7Z)-hexadecenoyl, 18:1(9Z)/16:1(7Z)) + Reduced ferredoxin + 2 H2O + 4 NADP+  (cytosol)
   Genes: BBOV_II005080-t26_1-p1

87. Omega-6 desaturase (18:2(9Z,12Z)/16:1(7Z)) (DGDG) (DGDGW6DS1829Z12Z1617Zc)
   Digalactosyldiacylglycerol (1-(9Z)-octadecenoyl,2-(7Z)-hexadecenoyl, 18:1(9Z)/16:1(7Z)) + Oxidized ferredoxin + 4 NADPH + O2 -> Digalactosyldiacylglycerol (1-(9Z,12Z)-octadecadienoyl,2-(7Z)-hexadecenoyl, 18:2(9Z,12Z)/16:1(7Z)) + Reduced ferredoxin + 2 H2O + 4 NADP+  (cytosol)
   Genes: BBOV_II005080-t26_1-p1

88. Omega-6 desaturase (18:2(9Z,12Z)/16:2(7Z,10Z)) (DGDG) (DGDGW6DS1829Z12Z1627Z10Z2c)
   Digalactosyldiacylglycerol (1-(9Z,12Z)-octadecadienoyl,2-(7Z)-hexadecenoyl, 18:2(9Z,12Z)/16:1(7Z)) + Oxidized ferredoxin + 4 NADPH + O2 -> Digalactosyldiacylglycerol (1-(9Z,12Z)-octadecadienoyl,2-(7Z,10Z)-hexadecadienoyl, 18:2(9Z,12Z)/16:2(7Z,10Z)) + Reduced ferredoxin + 2 H2O + 4 NADP+  (cytosol)
   Genes: BBOV_II005080-t26_1-p1

89. Omega-3 desaturase (18:2(9Z,12Z)/16:3(7Z,10Z,13Z)) (DGDG) (DGDGW3DS1829Z12Z1637Z10Z13Zc)
   Digalactosyldiacylglycerol (1-(9Z,12Z)-octadecadienoyl,2-(7Z,10Z)-hexadecadienoyl, 18:2(9Z,12Z)/16:2(7Z,10Z)) + Oxidized ferredoxin + 4 NADPH + O2 -> Digalactosyldiacylglycerol (1-(9Z,12Z)-octadecadienoyl,2-(7Z,10Z,13Z)-hexadecatrienoyl, 18:2(9Z,12Z)/16:3(7Z,10Z,13Z)) + Reduced ferredoxin + 2 H2O + 4 NADP+  (cytosol)
   Genes: BBOV_II005080-t26_1-p1

90. Omega-3 desaturase (18:3(9Z,12Z,15Z)/16:3(7Z,10Z,13Z)) (DGDG) (DGDGW3DS1839Z12Z15Z1637Z10Z13Z1c)
   Digalactosyldiacylglycerol (1-(9Z,12Z)-octadecadienoyl,2-(7Z,10Z,13Z)-hexadecatrienoyl, 18:2(9Z,12Z)/16:3(7Z,10Z,13Z)) + Oxidized ferredoxin + 4 NADPH + O2 -> Digalactosyldiacylglycerol (1-(9Z,12Z,15Z)-octadecatrienoyl,2-(7Z,10Z,13Z)-hexadecatrienoyl, 18:3(9Z,12Z,15Z)/16:3(7Z,10Z,13Z)) + Reduced ferredoxin + 2 H2O + 4 NADP+  (cytosol)
   Genes: BBOV_II005080-t26_1-p1

91. Omega-6 desaturase (18:1(9Z)/16:2(7Z,10Z)) (DGDG) (DGDGW6DS1819Z1627Z10Zc)
   Digalactosyldiacylglycerol (1-(9Z)-octadecenoyl,2-(7Z)-hexadecenoyl, 18:1(9Z)/16:1(7Z)) + Oxidized ferredoxin + 4 NADPH + O2 -> Digalactosyldiacylglycerol (1-(9Z)-octadecenoyl,2-(7Z,10Z)-hexadecadienoyl, 18:1(9Z)/16:2(7Z,10Z)) + Reduced ferredoxin + 2 H2O + 4 NADP+  (cytosol)
   Genes: BBOV_II005080-t26_1-p1

92. Omega-3 desaturase (18:1(9Z)/16:3(7Z,10Z,13Z)) (DGDG) (DGDGW3DS1819Z1637Z10Z13Zc)
   Digalactosyldiacylglycerol (1-(9Z)-octadecenoyl,2-(7Z,10Z)-hexadecadienoyl, 18:1(9Z)/16:2(7Z,10Z)) + Oxidized ferredoxin + 4 NADPH + O2 -> Digalactosyldiacylglycerol (1-(9Z)-octadecenoyl,2-(7Z,10Z,13Z)-hexadecatrienoyl, 18:1(9Z)/16:3(7Z,10Z,13Z)) + Reduced ferredoxin + 2 H2O + 4 NADP+  (cytosol)
   Genes: BBOV_II005080-t26_1-p1

93. Omega-6 desaturase (18:2(9Z,12Z)/16:3(7Z,10Z,13Z)) (DGDG) (DGDGW6DS1829Z12Z1637Z10Z13Zc)
   Digalactosyldiacylglycerol (1-(9Z)-octadecenoyl,2-(7Z,10Z,13Z)-hexadecatrienoyl, 18:1(9Z)/16:3(7Z,10Z,13Z)) + Oxidized ferredoxin + 4 NADPH + O2 -> Digalactosyldiacylglycerol (1-(9Z,12Z)-octadecadienoyl,2-(7Z,10Z,13Z)-hexadecatrienoyl, 18:2(9Z,12Z)/16:3(7Z,10Z,13Z)) + Reduced ferredoxin + 2 H2O + 4 NADP+  (cytosol)
   Genes: BBOV_II005080-t26_1-p1

94. Omega-6 desaturase (18:2(9Z,12Z)/16:2(7Z,10Z)) (DGDG) (DGDGW6DS1829Z12Z1627Z10Z1c)
   Digalactosyldiacylglycerol (1-(9Z)-octadecenoyl,2-(7Z,10Z)-hexadecadienoyl, 18:1(9Z)/16:2(7Z,10Z)) + Oxidized ferredoxin + 4 NADPH + O2 -> Digalactosyldiacylglycerol (1-(9Z,12Z)-octadecadienoyl,2-(7Z,10Z)-hexadecadienoyl, 18:2(9Z,12Z)/16:2(7Z,10Z)) + Reduced ferredoxin + 2 H2O + 4 NADP+  (cytosol)
   Genes: BBOV_II005080-t26_1-p1

95. Omega-6 desaturase (18:2(9Z,12Z)/16:0) (DGDG) (DGDGW6DS1829Z12Z160c)
   Digalactosyldiacylglycerol (1-(9Z)-octadecenoyl,2-hexadecanoyl, 18:1(9Z)/16:0) + Oxidized ferredoxin + 4 NADPH + O2 -> Digalactosyldiacylglycerol (1-(9Z,12Z)-octadecadienoyl,2-hexadecanoyl, 18:2(9Z,12Z)/16:0) + Reduced ferredoxin + 2 H2O + 4 NADP+  (cytosol)
   Genes: BBOV_II005080-t26_1-p1

96. Digalatcosyldiacylglycerol palmitate delta7-desaturase (18:2(9Z,12Z)/16:1(7Z)) (DGDGD7DS1829Z12Z1617Zc)
   Digalactosyldiacylglycerol (1-(9Z,12Z)-octadecadienoyl,2-hexadecanoyl, 18:2(9Z,12Z)/16:0) + Oxidized ferredoxin + 4 NADPH + O2 -> Digalactosyldiacylglycerol (1-(9Z,12Z)-octadecadienoyl,2-(7Z)-hexadecenoyl, 18:2(9Z,12Z)/16:1(7Z)) + Reduced ferredoxin + 2 H2O + 4 NADP+  (cytosol)
   Genes: BBOV_II005080-t26_1-p1

97. Omega-3 desaturase (18:3(9Z,12Z,15Z)/16:3(4Z,7Z,10Z)) (MGDG) (MGDGW3DS1839Z12Z15Z1634Z7Z10Zc)
   Oxidized ferredoxin + Monogalactosyldiacylglycerol (1-(9Z,12Z)-octadecadienoyl,2-(4Z,7Z,10Z)-hexadecatrienoyl, 18:2(9Z,12Z)/16:3(4Z,7Z,10Z)) + 4 NADPH + O2 -> Reduced ferredoxin + 2 H2O + Monogalactosyldiacylglycerol (1-(9Z,12Z,15Z)-octadecatrienoyl,2-(4Z,7Z,10Z)-hexadecatrienoyl, 18:3(9Z,12Z,15Z)/16:3(4Z,7Z,10Z)) + 4 NADP+  (cytosol)
   Genes: BBOV_II005080-t26_1-p1

98. Phosphatidylglycerol palmitate-delta3t-desaturase (18:1(11Z)/16:1(3E)) (PGD3TDS18111Z1613Ec)
   Oxidized ferredoxin + 4 NADPH + O2 + Phosphatidylglycerol (1-(11Z)-octadecenoyl,2-hexadecanoyl, 18:1(11Z)/16:0) -> Reduced ferredoxin + 2 H2O + 4 NADP+ + Phosphatidylglycerol (1-(11Z)-octadecenoyl,2-(3E)-hexadecenoyl, 18:1(11Z)/16:1(3E))  (cytosol)
   Genes: BBOV_II005080-t26_1-p1

99. Acyl-[acyl-carrier-protein] delta9-desaturase ((9Z)-n-C16:1) (ACP1619ZD9DSc)
   Oxidized ferredoxin + 4 NADPH + O2 + Palmitoyl-ACP (n-C16:0ACP) -> Reduced ferredoxin + 2 H2O + Cis-hexadec-9-enoyl-[acyl-carrier protein] (n-C16:1) + 4 NADP+  (cytosol)
   Genes: BBOV_II005080-t26_1-p1

100. Omega-6 desaturase (18:2(9Z,12Z)/16:1(9Z)) (DGDG) (DGDGW6DS1829Z12Z1619Zc)
   Digalactosyldiacylglycerol (1-(9Z)-octadecenoyl,2-(9Z)-hexadecenoyl, 18:1(9Z)/16:1(9Z)) + Oxidized ferredoxin + 4 NADPH + O2 -> Digalactosyldiacylglycerol (1-(9Z,12Z)-octadecadienoyl,2-(9Z)-hexadecenoyl, 18:2(9Z,12Z)/16:1(9Z)) + Reduced ferredoxin + 2 H2O + 4 NADP+  (cytosol)
   Genes: BBOV_II005080-t26_1-p1

101. Monogalatcosyldiacylglycerol palmitate delta7-desaturase (18:1(9Z)/16:1(7Z)) (MGDGD7DS1819Z1617Zc)
   Oxidized ferredoxin + Monogalactosyldiacylglycerol (1-(9Z)-octadecenoyl,2-hexadecanoyl, 18:1(9Z)/16:0) + 4 NADPH + O2 -> Reduced ferredoxin + 2 H2O + Monogalactosyldiacylglycerol (1-(9Z)-octadecenoyl,2-(7Z)-hexadecenoyl, 18:1(9Z)/16:1(7Z)) + 4 NADP+  (cytosol)
   Genes: BBOV_II005080-t26_1-p1

102. Omega-6 desaturase (18:2(9Z,12Z)/16:1(7Z)) (MGDG) (MGDGW6DS1829Z12Z1617Zc)
   Oxidized ferredoxin + Monogalactosyldiacylglycerol (1-(9Z)-octadecenoyl,2-(7Z)-hexadecenoyl, 18:1(9Z)/16:1(7Z)) + 4 NADPH + O2 -> Reduced ferredoxin + 2 H2O + Monogalactosyldiacylglycerol (1-(9Z,12Z)-octadecadienoyl,2-(7Z)-hexadecenoyl, 18:2(9Z,12Z)/16:1(7Z)) + 4 NADP+  (cytosol)
   Genes: BBOV_II005080-t26_1-p1

103. Fatty acyl ACP synthase  n C181ACP   mitochondrial (FAS181ACPmc)
   4 H+ + Malonyl-[acyl-carrier protein] + 3 NADPH + O2 + Palmitoyl-ACP (n-C16:0ACP) -> Acyl carrier protein + CO2 + 3 H2O + 3 NADP+ + Cis-octadec-11-enoyl-[acyl-carrier protein] (n-C18:1)  (cytosol)
   Genes: BBOV_I004020-t26_1-p1

104. Phosphoglycerate kinase, chloroplast (PGKhc)
   3-Phospho-D-glyceroyl phosphate + ADP -> 3-Phospho-D-glycerate + ATP  (cytosol)
   Genes: BBOV_IV008070-t26_1-p1

105. Hydroxybenzoate octaprenyltransferase  mitochondrial (HBZOPT6mc)
   4-Hydroxybenzoate + All trans Hexaprenyl diphosphate -> 3 Hexaprenyl 4 hydroxybenzoate + Diphosphate  (cytosol)
   Genes: BBOV_III000400-t26_1-p1

106. ATP:GDP phosphotransferase, mitochondria (ATGDmc)
   ATP + GDP + H+ -> ADP + GTP  (cytosol)
   Genes: BBOV_III005290-t26_1-p1

107. Heme O monooxygenase  mitochondrial (HEMEOMOmc)
   Heme O C49H56FeN4O5 + NADH + O2 -> H2O + Heme A C49H55FeN4O6 + NAD+  (cytosol)
   Genes: BBOV_I000680-t26_1-p1 and BBOV_III002290-t26_1-p1 and BBOV_IV001460-t26_1-p1

108. Trans-2-enoyl-CoA reductase (NADPH) (C8:0) (ACOAR3mc)
   H+ + NADPH + Trans-Oct-2-enoyl-CoA -> NADP+ + Octanoyl-CoA (n-C8:0CoA)  (cytosol)
   Genes: BBOV_III001830-t26_1-p1

109. Trans-2-enoyl-CoA reductase (NADPH) (C12:0) (ACOAR5mc)
   Trans-Dodec-2-enoyl-CoA + H+ + NADPH -> Dodecanoyl-CoA (n-C12:0CoA) + NADP+  (cytosol)
   Genes: BBOV_III001830-t26_1-p1

110. O-acetyl-L-homoserine acetate-lyase (AHALc)
   O Acetyl L homoserine + Reduced thioredoxin + Thiosulfate -> Acetate + H+ + L-Homocysteine + Sulfite + Oxidized thioredoxin  (cytosol)
   Genes: BBOV_I003690-t26_1-p1 or BBOV_II003650-t26_1-p1

111. Methionine adenosyltransferase, mitochondria (MATmc)
   ATP + H2O + L-Methionine -> S-Adenosyl-L-methionine + H+ + Phosphate + Diphosphate  (cytosol)
   Genes: BBOV_III009750-t26_1-p1

112. OHPHM6n (OHPHM6nc)
   2-Octaprenyl-6-hydroxyphenol (5 repeating units) + S-Adenosyl-L-methionine -> 2-Octaprenyl-6-methoxyphenol (5 repeating units) + S-Adenosyl-L-homocysteine + H+  (cytosol)
   Genes: BBOV_II001100-t26_1-p1

113. S adenosyl L methionine3 hexaprenyl 4 5 dihydroxylate O methyltransferase  mitochondrial (3DH5HPBMTmc)
   3 Hexaprenyl 4 5 dihydroxybenzoate + S-Adenosyl-L-methionine -> 3 Hexaprenyl 4 hydroxy 5 methoxybenzoate + S-Adenosyl-L-homocysteine + H+  (cytosol)
   Genes: BBOV_IV000470-t26_1-p1

114. 2-oxoglutarate dehydrogenase E2 component (AKGDHe2rc)
   CoA + H+ + S Succinyldihydrolipoamide -> Dihydrolipoamide + Succinyl-CoA  (cytosol)
   Genes: BBOV_IV004840-t26_1-p1

115. Succinyl-CoA ligase (ADP-forming) (SUCLmc)
   ATP + CoA + H+ + Succinate -> ADP + Phosphate + Succinyl-CoA  (cytosol)
   Genes: BBOV_III007780-t26_1-p1 and BBOV_IV010490-t26_1-p1

116. ATP:dGDP phosphotransferase, mitochondria (ATDGDmc)
   ATP + DGDP + H+ -> ADP + DGTP  (cytosol)
   Genes: BBOV_III005290-t26_1-p1

117. Dihydroorotate oxidase, mitochondria (DHROmc)
   (S)-Dihydroorotate + H+ + O2 -> Hydrogen peroxide + Orotate  (cytosol)
   Genes: BBOV_II007190-t26_1-p1

118. Inorganic diphosphatase (IDPhc)
   H2O + Diphosphate -> 2 Phosphate  (cytosol)
   Genes: BBOV_III010840-t26_1-p1

119. NADH dehydrogenase  mitochondrial (NADH2_u6mc)
   H+ + NADH + Ubiquinone 6 -> NAD+ + Ubiquinol 6  (cytosol)
   Genes: BBOV_I004020-t26_1-p1 or BBOV_I004980-t26_1-p1

120. Rhodopsin retinyltransferase (spontaneous) (RHODOPSINRTc)
   2 H+ + 11-cis-Retinal -> H2O + Rhodopsin  (cytosol)
   Genes: BBOV_I000770-t26_1-p1

121. Rhodopsin photoisomerase (spontaneous, light-requiring) (RHODOPSINIc)
   1.6 Photon (451 to 526 nm, blue/green) + Rhodopsin -> Bathorhodopsin  (cytosol)
   Genes: BBOV_I000770-t26_1-p1

122. Bathorhodopsin isomerase (spontaneous) (BATHORHODOPSINIc)
   Bathorhodopsin -> Lumirhodopsin  (cytosol)
   Genes: BBOV_I000770-t26_1-p1

123. Lumirhodopsin isomerase (spontaneous) (LUMIRHODOPSINIc)
   Lumirhodopsin -> Metarhodopsin  (cytosol)
   Genes: BBOV_I000770-t26_1-p1

124. Metarhodopsin hydrolase (spontaneous) (METARHODOPSINHc)
   H2O + Metarhodopsin -> 2 H+ + All-trans-Retinal  (cytosol)
   Genes: BBOV_I000770-t26_1-p1

125. Succinate dehydrogenase  ubiquinone 6   mitochondrial (SUCD2_u6mc)
   Ubiquinone 6 + Succinate -> Fumarate + Ubiquinol 6  (cytosol)
   Genes: BBOV_IV005280-t26_1-p1 and BBOV_IV007210-t26_1-p1

126. Succinate dehydrogenase  ubiquinone 6   mitochondrial (SUCD3_u6mc)
   FADH2 + Ubiquinone 6 -> FAD + Ubiquinol 6  (cytosol)
   Genes: BBOV_IV005280-t26_1-p1 and BBOV_IV007210-t26_1-p1

127. Trans-2-enoyl-CoA reductase (NADPH) (C16:0) (ACOAR7mc)
   H+ + Trans-Hexadec-2-enoyl-CoA + NADPH -> NADP+ + Palmitoyl-CoA (n-C16:0CoA)  (cytosol)
   Genes: BBOV_III001830-t26_1-p1

128. Fatty acyl ACP synthase  n C80ACP   mitochondrial  lumped reaction (FAS80ACPm_Lc)
   Acetyl-ACP + 9 H+ + 3 Malonyl-[acyl-carrier protein] + 6 NADPH -> 3 Acyl carrier protein + 3 CO2 + 3 H2O + 6 NADP+ + Octanoyl-ACP (n-C8:0ACP)  (cytosol)
   Genes: BBOV_I004020-t26_1-p1

129. Fatty acyl ACP synthase  n C100ACP   mitochondrial (FAS100ACPmc)
   3 H+ + Malonyl-[acyl-carrier protein] + 2 NADPH + Octanoyl-ACP (n-C8:0ACP) -> Acyl carrier protein + CO2 + Decanoyl-ACP (n-C10:0ACP) + H2O + 2 NADP+  (cytosol)
   Genes: BBOV_I004020-t26_1-p1

130. NADH dehydrogenase  cytosolicmitochondrial (NADH2_u6cmc)
   H+ + NADH + Ubiquinone 6 -> NAD+ + Ubiquinol 6  (cytosol)
   Genes: BBOV_I004980-t26_1-p1

131. Glycine cleavage complex  lipoamide   mitochondrial (GCC2amc)
   Glycine + H+ + Lipoamide -> S aminomethyldihydrolipoamide + CO2  (cytosol)
   Genes: BBOV_I003630-t26_1-p1 and BBOV_IV007190-t26_1-p1

132. Trans-2-enoyl-CoA reductase (NADPH) (C6:0) (ACOAR2mc)
   H+ + Trans-Hex-2-enoyl-CoA + NADPH -> Hexanoyl-CoA (n-C6:0CoA) + NADP+  (cytosol)
   Genes: BBOV_III001830-t26_1-p1

133. Trans-2-enoyl-CoA reductase (NADPH) (C10:0) (ACOAR4mc)
   Trans-Dec-2-enoyl-CoA + H+ + NADPH -> Decanoyl-CoA (n-C10:0CoA) + NADP+  (cytosol)
   Genes: BBOV_III001830-t26_1-p1

134. Trans-2-enoyl-CoA reductase (NADPH) (C14:0) (ACOAR6mc)
   H+ + NADPH + Trans-Tetradec-2-enoyl-CoA -> NADP+ + Tetradecanoyl-CoA (n-C14:0CoA)  (cytosol)
   Genes: BBOV_III001830-t26_1-p1

135. Cytochrome c oxidase, synechocystis (2 protons) (CYO1b_sync)
   2 Ferrocytochrome c6 + 0.5 O2 -> 2 Ferricytochrome c6 + H2O + 2 H+  (cytosol)
   Genes: BBOV_VI000010-t26_1-p1

136. Deoxyhypusine synthase  cytosolicmitochondrial (DXHPScmc)
   H2O + Ubiquinone 6 + Spermidine -> 1 3 Diaminopropane + 4-Aminobutanal + Ubiquinol 6  (cytosol)
   Genes: BBOV_III010890-t26_1-p1

137. Succinyl-CoA ligase (GDP-forming) (SUCOAS1mc)
   CoA + GTP + Succinate -> GDP + Phosphate + Succinyl-CoA  (cytosol)
   Genes: BBOV_III007780-t26_1-p1 and BBOV_IV010490-t26_1-p1

138. Chlorophyllide a transport via ABC system, thylakoid lumen (CHLDA2tuc)
   ATP + H2O -> ADP + Chlorophyllide a + H+ + Phosphate  (cytosol)
   Genes: BBOV_III005570-t26_1-p1

139. Chlorophyllide a transport via ABC system, thylakoid lumen (CHLDA1tuc)
   ATP + Chlorophyllide a + H2O -> ADP + H+ + Phosphate  (cytosol)
   Genes: BBOV_III005570-t26_1-p1

140. Itaconate  CoA ligase  ADP forming   mitochondrial (ITCOALmc)
   ATP + CoA + Itaconate -> ADP + Itaconyl CoA + Phosphate  (cytosol)
   Genes: BBOV_IV010490-t26_1-p1

141. protein aggregate reaction for biomass (protein_biomass)
   0.1364 L-Alanyl-tRNA(Ala) + 0.1349 L-Arginyl-tRNA(Arg) + 0.6245 L-Asparaginyl-tRNA(Asn) + 0.2994 L-Aspartyl-tRNA(Asp) + 0.0674 L-Cysteinyl-tRNA(Cys) + 0.1 N Formylmethionyl tRNA + 0.1353 L-Glutaminyl-tRNA(Gln) + 0.3505 L-Glutamyl-tRNA(Glu) + 0.1827 Glycyl-tRNA(Gly) + 0.1063 L-Histidyl-tRNA(His) + 0.3566 L-Isoleucyl-tRNA(Ile) + 0.3405 L-Leucyl-tRNA(Leu) + 0.5124 L-Lysine-tRNA (Lys) + 0.1019 L-Methionyl-tRNA (Met) + 0.1823 L-Phenylalanyl-tRNA(Phe) + 0.1085 L-Prolyl-tRNA(Pro) + 0.3055 L-Seryl-tRNA(Ser) + 0.2045 L-Threonyl-tRNA(Thr) + 0.02095 L-Tryptophanyl-tRNA(Trp) + 0.1379 L-Tyrosyl-tRNA(Tyr) + 0.203 L-Valyl-tRNA(Val) -> protein  (cytosol)

142. dgl_prod1
   diacylglycerols (total) -> diacyl - phosphatidylglycerol (total)  (cytosol)

143. lipid aggregate reaction for biomass (lipid_biomass)
   0.2 acyl - phosphatidylglycerol (total) + 4 diacyl - phosphatidylglycerol (total) + 35 Phosphatidylcholine (total) + 18 Phosphatidylethanolamine (total) + 1.5 Phosphatidylglycerol (total) + 4.25 Phosphatidylinositol (total) + 0.519 holesterol + 14 Sphingomyelin (generic) + 1.5 triacylglycerols (total) -> lipid  (cytosol)

144. dgl_prod4
   1 2 Diacyl sn glycerol ditetradec 7 enoyl n C141 -> diacyl - phosphatidylglycerol (total)  (cytosol)

145. dgl_prod7
   1 2 Diacyl sn glycerol dioctadecanoyl n C180 -> diacyl - phosphatidylglycerol (total)  (cytosol)

146. dgl_prod2
   1 2 Diacyl sn glycerol didodecanoyl n C120 -> diacyl - phosphatidylglycerol (total)  (cytosol)

147. dgl_prod8
   1 2 Diacyl sn glycerol dioctadec 11 enoyl n C181 -> diacyl - phosphatidylglycerol (total)  (cytosol)

148. dgl_prod5
   1 2 Diacyl sn glycerol dihexadecanoyl n C160 -> diacyl - phosphatidylglycerol (total)  (cytosol)

149. dgl_prod3
   1 2 Diacyl sn glycerol ditetradecanoyl n C140 -> diacyl - phosphatidylglycerol (total)  (cytosol)

150. dgl_prod6
   1 2 Diacyl sn glycerol dihexadec 9 enoyl n C161 -> diacyl - phosphatidylglycerol (total)  (cytosol)

151. Cytochrome c oxidase, synechocystis (2 protons) (CYO1b2_sync)
   0.5 O2 + 2 Plastocyanin(Cu+) -> H2O + 2 H+ + 2 Plastocyanin(Cu2+)  (cytosol)
   Genes: BBOV_VI000010-t26_1-p1

152. Cytochrome b6/f complex (CBFCc)
   2 Plastocyanin(Cu2+) + Plastoquinol -> 4 H+ + 2 Plastocyanin(Cu+) + Plastoquinone  (cytosol)
   Genes: BBOV_III009930-t26_1-p1

153. D lactate dehydrogenase  mitochondrial (D_LACDmc)
   2 Ferricytochrome c + D-Lactate -> 2 Ferrocytochrome c C42H53FeN8O6S2 + Pyruvate  (cytosol)
   Genes: BBOV_III005520-t26_1-p1

154. Cytochrome c oxidase  mitochondrial (CYOOmc)
   4 Ferrocytochrome c C42H53FeN8O6S2 + 6 H+ + O2 -> 4 Ferricytochrome c + 2 H2O  (cytosol)
   Genes: (BBOV_III005520-t26_1-p1 and BBOV_IV010440-t26_1-p1 and BBOV_VI000010-t26_1-p1) or (BBOV_IV010440-t26_1-p1 and BBOV_VI000010-t26_1-p1)

155. Ubiquinol-cytochrome c oxidoreductase Complex III (CYOR_q8_mc)
   2 Ferricytochrome c + 2 H+ + Ubiquinol-8 -> 2 Ferrocytochrome c C42H53FeN8O6S2 + Ubiquinone-8  (cytosol)
   Genes: (BBOV_II002550-t26_1-p1 and BBOV_III009930-t26_1-p1) or (BBOV_III005520-t26_1-p1 and BBOV_III009930-t26_1-p1)

156. Cytochrome c oxidase Complex IV (CYOO6mc)
   4 Ferrocytochrome c C42H53FeN8O6S2 + 8 H+ + O2 -> 4 Ferricytochrome c + 2 H2O  (cytosol)
   Genes: (BBOV_II002550-t26_1-p1 and BBOV_IV000710-t26_1-p1 and BBOV_IV010440-t26_1-p1) or (BBOV_III005520-t26_1-p1 and BBOV_IV000710-t26_1-p1 and BBOV_IV010440-t26_1-p1)

157. D-lactate dehydrogenase (cytochrome) (D_LACDHmc)
   2 Ferricytochrome c + D-Lactate -> 2 Ferrocytochrome c C42H53FeN8O6S2 + 2 H+ + Pyruvate  (cytosol)
   Genes: BBOV_II002550-t26_1-p1 or BBOV_III005520-t26_1-p1

158. Cytochrome c peroxidase  mitochondrial (CCP2mc)
   2 Ferrocytochrome c C42H53FeN8O6S2 + Hydrogen peroxide -> 2 Ferricytochrome c + 2 H2O  (cytosol)
   Genes: BBOV_II002550-t26_1-p1 or BBOV_III005520-t26_1-p1

159. L-lactate dehydrogenase (cytochrome) (LLDH_ferr_mc)
   2 Ferricytochrome c + L-Lactate -> 2 Ferrocytochrome c C42H53FeN8O6S2 + 2 H+ + Pyruvate  (cytosol)
   Genes: BBOV_II002550-t26_1-p1 or BBOV_III005520-t26_1-p1

160. Ubiquinol 6 cytochrome c reductase (CYOR_u6mc)
   2 Ferricytochrome c + 1.5 H+ + Ubiquinol 6 -> 2 Ferrocytochrome c C42H53FeN8O6S2 + Ubiquinone 6  (cytosol)
   Genes: (BBOV_II002550-t26_1-p1 and BBOV_III005520-t26_1-p1 and BBOV_III009930-t26_1-p1 and BBOV_IV001260-t26_1-p1 and BBOV_VI000060-t26_1-p1) or (BBOV_II002550-t26_1-p1 and BBOV_III009930-t26_1-p1 and BBOV_IV001260-t26_1-p1 and BBOV_VI000060-t26_1-p1)

161. D lactate dehydrogenase  cytosolicmitochondrial (D_LACDcmc)
   2 Ferricytochrome c + D-Lactate -> 2 Ferrocytochrome c C42H53FeN8O6S2 + Pyruvate  (cytosol)
   Genes: BBOV_III005520-t26_1-p1

162. L-Phenylalanine:2-oxoglutarate aminotransferase, chloroplast (POAThc)
   L-Glutamate + Phenylpyruvate -> 2-Oxoglutarate + L-Phenylalanine  (cytosol)
   Genes: BBOV_III010960-t26_1-p1

163. Aspartate aminotransferase, glutamate forming (AATGc)
   3-Sulfino-L-alanine + 2-Oxoglutarate -> 3-Sulfinopyruvate + L-Glutamate  (cytosol)
   Genes: BBOV_III010960-t26_1-p1

164. Aspartate aminotransferase, cysteine forming (CYSATmc)
   L-Glutamate + Mercaptopyruvate -> 2-Oxoglutarate + L-Cysteine  (cytosol)
   Genes: BBOV_III010960-t26_1-p1

165. Aspartate aminotransferase, glutamate forming, mitochondria (AATGmc)
   3-Sulfino-L-alanine + 2-Oxoglutarate -> 3-Sulfinopyruvate + L-Glutamate  (cytosol)
   Genes: BBOV_III010960-t26_1-p1

166. Aspartate aminotransferase, cysteine forming, mitochondria (CYSATc)
   L-Glutamate + Mercaptopyruvate -> 2-Oxoglutarate + L-Cysteine  (cytosol)
   Genes: BBOV_III010960-t26_1-p1

167. generic_biomass
   0.1364 L-Alanine + 0.1349 L-Arginine + 0.6245 L-Asparagine + 0.2994 L-Aspartate + 60.01 ATP + 0.0674 L-Cysteine + 0.1353 L-Glutamine + 0.3505 L-Glutamate + 0.1827 Glycine + 0.1063 L-Histidine + 0.3566 L-Isoleucine + 0.3405 L-Leucine + 0.5124 L-Lysine + 0.1019 L-Methionine + 0.1823 L-Phenylalanine + 0.1085 L-Proline + 0.3055 L-Serine + 0.2045 L-Threonine + 0.02095 L-Tryptophan + 0.1379 L-Tyrosine + 0.203 L-Valine -> 59.81 ADP + biomass + 59.81 H+ + 59.806 Phosphate  (cytosol)

168. Aromatic amino acid aminotransferase phenylalanine (araphe2)
   (S)-3-Methyl-2-oxopentanoate + L-Phenylalanine -> L-Isoleucine + Phenylpyruvate  (cytosol)

169. Omega-6 desaturase (18:2(9Z,12Z)/16:1(9Z)) (MGDG) (MGDGW6DS1829Z12Z1619Zc)
   Oxidized ferredoxin + Monogalactosyldiacylglycerol (1-(9Z)-octadecenoyl,2-(9Z)-hexadecenoyl, 18:1(9Z)/16:1(9Z)) + 4 NADPH + O2 -> Reduced ferredoxin + 2 H2O + Monogalactosyldiacylglycerol (1-(9Z,12Z)-octadecadienoyl,2-(9Z)-hexadecenoyl, 18:2(9Z,12Z)/16:1(9Z)) + 4 NADP+  (cytosol)
   Genes: BBOV_II005080-t26_1-p1

170. Omega-3 desaturase (18:3(9Z,12Z,15Z)/16:0) (SQDG) (SQDGW3DS1839Z12Z15Z160c)
   Oxidized ferredoxin + 4 NADPH + O2 + Sulfoquinovosyldiacylglycerol (1-(9Z,12Z)-octadecadienoyl,2-hexadecanoyl, 18:2(9Z,12Z)/16:0) -> Reduced ferredoxin + 2 H2O + 4 NADP+ + Sulfoquinovosyldiacylglycerol (1-(9Z,12Z,15Z)-octadecatrienoyl,2-hexadecanoyl, 18:3(9Z,12Z,15Z)/16:0)  (cytosol)
   Genes: BBOV_II005080-t26_1-p1

171. Omega-6 desaturase (18:2(9Z,12Z)/16:0) (SQDG) (SQDGW6DS1829Z12Z160c)
   Oxidized ferredoxin + 4 NADPH + O2 + Sulfoquinovosyldiacylglycerol (1-(9Z)-octadecenoyl,2-hexadecanoyl, 18:1(9Z)/16:0) -> Reduced ferredoxin + 2 H2O + 4 NADP+ + Sulfoquinovosyldiacylglycerol (1-(9Z,12Z)-octadecadienoyl,2-hexadecanoyl, 18:2(9Z,12Z)/16:0)  (cytosol)
   Genes: BBOV_II005080-t26_1-p1